Recon2.2_FBC_trimmed_final (PhysiCelldFBA/dfba_sbml_models): Reactions with no subsystem (part 2 of 2)
Organism: an organism or community that the file does not name
247 reactions and 177 genes.

124. Succinyl-CoA:glycine C-succinyl-transferase(decarboxylating) EC:2.3.1.37
   2-amino-3-oxoadipic acid <-> 5-aminolevulinic acid + carbon dioxide  (mitochondrion)
   Genes: HGNC_396 or HGNC_397

125. Palmitoyl-CoA:L-carnitine O-palmitoyltransferase Fatty acid metabolism EC:2.3.1.21
   palmitoleoyl-CoA(4-) + (R)-carnitine <-> coenzyme A(4-) + O-palmitoleoylcarnitine  (mitochondrion)

126. acetyl-CoA:enzyme N6-(dihydrolipoyl)lysine S-acetyltransferase Glycolysis / Gluconeogenesis / Alanine and aspartate metabolism / Pyruvate metabolism EC:2.3.1.12, EC 2.3.1.168
   S(6)-acetyldihydrolipoamide + coenzyme A(4-) -> acetyl-CoA(4-) + dihydrolipoamide  (mitochondrion)
   Genes: HGNC_2896

127. acetyl-CoA C-acetyltransferase, mitochondrial
   2 acetyl-CoA(4-) -> acetoacetyl-CoA(4-) + coenzyme A(4-)  (mitochondrion)
   Genes: (HGNC_4801 and HGNC_4803) or HGNC_93

128. Hydroxymethylglutaryl CoA synthase (ir)
   acetoacetyl-CoA(4-) + acetyl-CoA(4-) + water -> coenzyme A(4-) + proton + (3S)-3-hydroxy-3-methylglutaryl-CoA  (mitochondrion)
   Genes: HGNC_5008

129. Glutaryl-CoA:dihydrolipoamide S-succinyltransferase Lysine degradation EC:2.3.1.61
   S(8)-glutaryldihydrolipoamide + coenzyme A(4-) -> dihydrolipoamide + glutaryl-CoA(5-)  (mitochondrion)
   Genes: HGNC_2911

130. RE3326
   dihydrolipoamide + isobutyryl-CoA(4-) <-> S(8)-(2-methylpropanoyl)dihydrolipoamide + coenzyme A(4-)  (mitochondrion)
   Genes: HGNC_987

131. (S)-2-methylbutanoyl-CoA:enzyme N6-(dihydrolipoyl)lysine S-(2-methylbutanoyl)transferase Valine, leucine and isoleucine degradation EC:2.3.1.168
   S(8)-(2-methylbutanoyl)dihydrolipoamide + coenzyme A(4-) -> 2-methylbutanoyl-CoA(4-) + dihydrolipoamide  (mitochondrion)
   Genes: HGNC_2698

132. Octanoyl-CoA:acetyl-CoA C-acyltransferase Fatty acid elongation in mitochondria / Fatty acid metabolism EC:2.3.1.16
   acetyl-CoA(4-) + octanoyl-CoA(4-) <-> 3-oxodecanoyl-CoA + coenzyme A(4-)  (mitochondrion)
   Genes: HGNC_83 or (HGNC_4801 and HGNC_4803)

133. (S)-Hydroxydecanoyl-CoA:NAD+ oxidoreductase Fatty acid elongation in mitochondria / Fatty acid metabolism EC:1.1.1.35 EC:1.1.1.211
   (S)-3-hydroxydecanoyl-CoA(4-) + NAD(1-) <-> 3-oxodecanoyl-CoA + proton + NADH(2-)  (mitochondrion)
   Genes: HGNC_4799 or (HGNC_4801 and HGNC_4803)

134. glutamate dehydrogenase (NAD) (mitochondrial)
   L-glutamate(1-) + water + NAD(1-) <-> 2-oxoglutarate(2-) + proton + NADH(2-) + ammonium  (mitochondrion)
   Genes: HGNC_4335 or HGNC_4336

135. Isocitrate dehydrogenase (NADP+)
   isocitrate(3-) + NADP(3-) <-> 2-oxoglutarate(2-) + carbon dioxide + NADPH(4-)  (mitochondrion)
   Genes: HGNC_5383

136. tyrosine transaminase, mitochondrial
   2-oxoglutarate(2-) + L-tyrosine <-> 3-(4-hydroxyphenyl)pyruvate + L-glutamate(1-)  (mitochondrion)
   Genes: HGNC_11573 or HGNC_4433

137. valine transaminase, mitochondiral
   2-oxoglutarate(2-) + L-valine <-> 3-methyl-2-oxobutanoate + L-glutamate(1-)  (mitochondrion)
   Genes: HGNC_977

138. 3-methyl-2-oxobutanoate:[dihydrolipoyllysine-residue (2-methylpropanoyl)transferase] lipoyllysine 2-oxidoreductase (decarboxylating, acceptor-2-methylpropanoylating) EC:1.2.4.4
   3-methyl-2-oxobutanoate + proton + lipoamide -> S(8)-(2-methylpropanoyl)dihydrolipoamide + carbon dioxide  (mitochondrion)
   Genes: HGNC_32393 and HGNC_986 and HGNC_987

139. L-Alanine:2-oxoglutarate aminotransferase Glutamate metabolism / Alanine and aspartate metabolism EC:2.6.1.2
   2-oxoglutarate(2-) + L-alanine <-> L-glutamate(1-) + pyruvate  (mitochondrion)
   Genes: HGNC_18062 or HGNC_4552

140. pyruvate:[dihydrolipoyllysine-residue acetyltransferase]-lipoyllysine 2-oxidoreductase (decarboxylating, acceptor-acetylating) EC:1.2.4.1
   proton + lipoamide + pyruvate -> S(6)-acetyldihydrolipoamide + carbon dioxide  (mitochondrion)
   Genes: (HGNC_8806 and HGNC_8808) or HGNC_8807

141. 2-oxoglutarate:[dihydrolipoyllysine-residue succinyltransferase]-lipoyllysine 2-oxidoreductase (decarboxylating, acceptor-succinylating) EC:1.2.4.2
   2-oxoglutarate(2-) + proton + lipoamide -> S(8)-succinyldihydrolipoamide + carbon dioxide  (mitochondrion)
   Genes: HGNC_8124

142. 5,6,7,8-Tetrahydrofolate:NADP+ oxidoreductase One carbon pool by folate / Folate biosynthesis EC:1.5.1.3
   dihydrofolate(2-) + proton + NADPH(4-) -> NADP(3-) + (6S)-5,6,7,8-tetrahydrofolate(2-)  (mitochondrion)

143. Glycerol:NADP+ oxidoreductase Glycerolipid metabolism EC:1.1.1.72 EC:1.1.1.2, EC 1.1.1.21, 1.1.1.372
   glycerol + NADP(3-) -> D-glyceraldehyde + proton + NADPH(4-)  (mitochondrion)
   Genes: HGNC_380 or HGNC_381

144. D-Glyceraldehyde:NAD+ oxidoreductase Glycerolipid metabolism EC:1.2.1.3
   D-glyceraldehyde + water + NAD(1-) -> D-glycerate + 2 proton + NADH(2-)  (mitochondrion)
   Genes: HGNC_403 or HGNC_404 or HGNC_407 or HGNC_412 or HGNC_877

145. ATP:(R)-glycerate 3-phosphotransferase Glycine, serine and threonine metabolism EC:2.7.1.31
   ATP(4-) + D-glycerate -> 3-phosphonato-D-glycerate(3-) + ADP(3-) + proton  (mitochondrion)
   Genes: HGNC_24247

146. glutathione:NAD+ oxidoreductase Glutamate metabolism EC:1.8.1.7
   2 glutathionate(1-) + NAD(1-) <-> glutathione disulfide(2-) + proton + NADH(2-)  (mitochondrion)
   Genes: HGNC_4623

147. Succinate-semialdehyde:NAD+ oxidoreductase Glutamate metabolism / Tyrosine metabolism / Butanoate metabolism EC:1.2.1.24 EC:1.2.1.16
   water + NAD(1-) + 4-oxobutanoate <-> 2 proton + NADH(2-) + succinate(2-)  (mitochondrion)
   Genes: HGNC_408

148. glycine synthase Nitrogen metabolism EC:2.1.2.10
   carbon dioxide + (6R)-5,10-methylenetetrahydrofolate(2-) + NADH(2-) + ammonium -> glycine + NAD(1-) + (6S)-5,6,7,8-tetrahydrofolate(2-)  (mitochondrion)
   Genes: HGNC_4313 and HGNC_473 and HGNC_2898 and HGNC_4208

149. EC:1.1.1.42
   isocitrate(3-) + NAD(1-) <-> oxalatosuccinate(3-) + proton + NADH(2-)  (mitochondrion)
   Genes: HGNC_5384 and HGNC_5385 and HGNC_5386

150. Oxalosuccinate:NADP+ oxidoreductase (decarboxylating) Citrate cycle (TCA cycle) EC:1.1.1.42
   oxalatosuccinate(3-) + proton -> 2-oxoglutarate(2-) + carbon dioxide  (mitochondrion)
   Genes: HGNC_5383 or (HGNC_5384 and HGNC_5385 and HGNC_5386)

151. 4-aminobutanal:NAD+ 1-oxidoreductase; 4-aminobutyraldehyde:NAD+ oxidoreductase Urea cycle and metabolism of amino groups / beta-Alanine metabolism EC:1.2.1.3 EC:1.2.1.19
   4-ammoniobutanal + water + NAD(1-) <-> gamma-aminobutyric acid + 2 proton + NADH(2-)  (mitochondrion)
   Genes: HGNC_403 or HGNC_404 or HGNC_407 or HGNC_412 or HGNC_877

152. 4-Aminobutyraldehyde:NAD+ oxidoreductase Urea cycle and metabolism of amino groups EC:1.2.1.3
   4-ammoniobutanal + water + NADP(3-) <-> gamma-aminobutyric acid + 2 proton + NADPH(4-)  (mitochondrion)
   Genes: HGNC_403 or HGNC_404 or HGNC_407 or HGNC_412 or HGNC_877

153. trans-Hexadec-2-enoyl-CoA reductase Fatty acid elongation in mitochondria EC:1.3.1.38
   proton + (E)-hexadec-2-enoyl-CoA(4-) + NADPH(4-) -> NADP(3-) + palmitoyl-CoA(4-)  (mitochondrion)
   Genes: HGNC_19691

154. Isocitrate:NADP+ oxidoreductase (decarboxylating) Citrate cycle (TCA cycle) EC:1.1.1.42
   isocitrate(3-) + NADP(3-) -> oxalatosuccinate(3-) + proton + NADPH(4-)  (mitochondrion)
   Genes: HGNC_5383

155. trans-Dodec-2-enoyl-CoA reductase Fatty acid elongation in mitochondria EC:1.3.1.38
   trans-dodec-2-enoyl-CoA(4-) + proton + NADPH(4-) -> lauroyl-CoA(4-) + NADP(3-)  (mitochondrion)
   Genes: HGNC_19691

156. trans-4-Hydroxy-L-proline:NADP+ 5-oxidoreductase Arginine and proline metabolism EC:1.5.1.2
   trans-4-hydroxy-L-proline + NADP(3-) -> (3R,5S)-1-pyrroline-3-hydroxy-5-carboxylic acid + 2 proton + NADPH(4-)  (mitochondrion)
   Genes: HGNC_30262 or HGNC_9721

157. trans-4-Hydroxy-L-proline:NAD+ 5-oxidoreductase Arginine and proline metabolism EC:1.5.1.2
   trans-4-hydroxy-L-proline + NAD(1-) <-> (3R,5S)-1-pyrroline-3-hydroxy-5-carboxylic acid + 2 proton + NADH(2-)  (mitochondrion)
   Genes: HGNC_17325

158. (S)-3-Hydroxydodecanoyl-CoA:NAD+ oxidoreductase Fatty acid elongation in mitochondria / Fatty acid metabolism EC:1.1.1.35 EC:1.1.1.211
   (S)-3-hydroxylauroyl-CoA(4-) + NAD(1-) <-> 3-oxolauroyl-CoA + proton + NADH(2-)  (mitochondrion)
   Genes: HGNC_4799 or (HGNC_4801 and HGNC_4803)

159. Decanoyl-CoA:acetyl-CoA C-acyltransferase Fatty acid elongation in mitochondria / Fatty acid metabolism EC:2.3.1.16
   acetyl-CoA(4-) + decanoyl-CoA(4-) <-> 3-oxolauroyl-CoA + coenzyme A(4-)  (mitochondrion)
   Genes: HGNC_83 or (HGNC_4801 and HGNC_4803)

160. Lauroyl-CoA:acetyl-CoA C-acyltransferase Fatty acid elongation in mitochondria / Fatty acid metabolism EC:2.3.1.16
   3-oxotetradecanoyl-CoA + coenzyme A(4-) -> acetyl-CoA(4-) + lauroyl-CoA(4-)  (mitochondrion)
   Genes: (HGNC_4803 and HGNC_82) or (HGNC_4803 and HGNC_83)

161. Acetyl-CoA hydrolase Pyruvate metabolism EC:3.1.2.1
   acetyl-CoA(4-) + water -> acetate + coenzyme A(4-) + proton  (mitochondrion)

162. myristoyl-CoA:acetylCoA C-myristoyltransferase Fatty acid elongation in mitochondria / Fatty acid metabolism EC:2.3.1.16
   3-oxopalmitoyl-CoA(4-) + coenzyme A(4-) -> acetyl-CoA(4-) + myristoyl-CoA(4-)  (mitochondrion)
   Genes: (HGNC_4803 and HGNC_82) or (HGNC_4803 and HGNC_83)

163. EC:1.2.7.2
   2-oxobutanoate + coenzyme A(4-) + NAD(1-) -> carbon dioxide + NADH(2-) + propionyl-CoA(4-)  (mitochondrion)
   Genes: HGNC_2698 and HGNC_2898 and HGNC_986 and HGNC_987

164. 3,4-Dihydroxymandelaldehyde:NAD+ oxidoreductase Tyrosine metabolism EC:1.2.1.5
   3,4-dihydroxymandelaldehyde + water + NAD(1-) <-> 3,4-dihydroxymandelic acid + 2 proton + NADH(2-)  (mitochondrion)
   Genes: HGNC_411

165. 3-Methoxy-4-hydroxyphenylacetaldehyde:NAD+ oxidoreductase Tyrosine metabolism EC:1.2.1.5
   (4-hydroxy-3-methoxyphenyl)acetaldehyde + water + NAD(1-) <-> 2 proton + homovanillic acid + NADH(2-)  (mitochondrion)
   Genes: HGNC_411

166. 3-Methoxy-4-hydroxyphenylglycolaldehyde:NAD+ oxidoreductase Tyrosine metabolism EC:1.2.1.5
   3-Methoxy-4-hydroxyphenylglycolaldehyde + water + NAD(1-) <-> vanillylmandelate + 2 proton + NADH(2-)  (mitochondrion)
   Genes: HGNC_411

167. carnitine O-hexanoyl transferase
   O-hexanoylcarnitine + coenzyme A(4-) -> (R)-carnitine + hexanoyl-CoA(4-)  (mitochondrion)
   Genes: HGNC_2330

168. carnitine O-hexanoyl transferase
   O-decanoylcarnitine + coenzyme A(4-) -> (R)-carnitine + decanoyl-CoA(4-)  (mitochondrion)
   Genes: HGNC_2330

169. carnitine transferase
   coenzyme A(4-) + O-lauroyl-L-carnitine -> (R)-carnitine + lauroyl-CoA(4-)  (mitochondrion)
   Genes: HGNC_2330

170. FAOXC204184m2
   coenzyme A(4-) + (8Z,11Z,14Z,17Z)-icosatetraenoyl-CoA(4-) + FAD + water + NAD(1-) -> acetyl-CoA(4-) + FADH2(2-) + proton + NADH(2-) + (6Z,9Z,12Z,15Z)-octadecatetraenoyl-CoA(4-)  (mitochondrion)
   Genes: (HGNC_21497 and HGNC_4801 and HGNC_4803) or (HGNC_30211 and HGNC_4801 and HGNC_4803) or (HGNC_4801 and HGNC_4803 and HGNC_88) or (HGNC_4801 and HGNC_4803 and HGNC_92)

171. trans-Dec-2-enoyl-CoA reductase Fatty acid elongation in mitochondria EC:1.3.1.38
   trans-dec-2-enoyl-CoA(4-) + proton + NADPH(4-) -> decanoyl-CoA(4-) + NADP(3-)  (mitochondrion)
   Genes: HGNC_19691

172. 3,4-Dihydroxymandelaldehyde:NADP+ oxidoreductase Tyrosine metabolism EC:1.2.1.5
   3,4-dihydroxymandelaldehyde + water + NADP(3-) -> 3,4-dihydroxymandelic acid + 2 proton + NADPH(4-)  (mitochondrion)
   Genes: HGNC_411

173. trans-Hex-2-enoyl-CoA reductase Fatty acid elongation in mitochondria EC:1.3.1.38
   trans-hex-2-enoyl-CoA + NADPH(4-) -> 3 proton + hexanoyl-CoA(4-) + NADP(3-)  (mitochondrion)
   Genes: HGNC_18281 or HGNC_19691

174. 3-Methoxy-4-hydroxyphenylacetaldehyde:NADP+ oxidoreductase Tyrosine metabolism EC:1.2.1.5
   (4-hydroxy-3-methoxyphenyl)acetaldehyde + water + NADP(3-) -> 2 proton + homovanillic acid + NADPH(4-)  (mitochondrion)
   Genes: HGNC_411

175. 3-Methoxy-4-hydroxyphenylglycolaldehyde:NADP+ oxidoreductase Tyrosine metabolism EC:1.2.1.5
   3-Methoxy-4-hydroxyphenylglycolaldehyde + water + NADP(3-) -> vanillylmandelate + 2 proton + NADPH(4-)  (mitochondrion)
   Genes: HGNC_411

176. (S)-3-Hydroxytetradecanoyl-CoA:NAD+ oxidoreductase Fatty acid elongation in mitochondria / Fatty acid metabolism EC:1.1.1.35 EC:1.1.1.211
   (S)-3-hydroxytetradecanoyl-CoA(4-) + NAD(1-) -> 3-oxotetradecanoyl-CoA + proton + NADH(2-)  (mitochondrion)
   Genes: HGNC_4799 or (HGNC_4801 and HGNC_4803)

177. formate-tetrahydrofolate ligase, mitochondrial
   ATP(4-) + formate + (6S)-5,6,7,8-tetrahydrofolate(2-) -> 10-formyltetrahydrofolate(2-) + ADP(3-) + hydrogenphosphate  (mitochondrion)
   Genes: HGNC_21055 or HGNC_7432

178. Isomaltose 6-alpha-D-glucanohydrolase Starch and sucrose metabolism EC:3.2.1.10
   isomaltose + water <-> 2 D-glucopyranose  (extracellular space)
   Genes: HGNC_10856

179. L-Phenylalanine,tetrahydrobiopterin:oxygen oxidoreductase (4-hydroxylating) Phenylalanine, tyrosine and tryptophan biosynthesis EC:1.14.16.1
   dioxygen + L-phenylalanine + 5,6,7,8-tetrahydrobiopterin <-> 6,7-dihydrobiopterin + water + L-tyrosine  (cytoplasm)
   Genes: HGNC_8582

180. Isocitrate:NADP+ oxidoreductase (decarboxylating) Citrate cycle (TCA cycle) EC:1.1.1.42
   isocitrate(3-) + NADP(3-) -> oxalatosuccinate(3-) + proton + NADPH(4-)  (peroxisome)
   Genes: HGNC_5382

181. Oxalosuccinate:NADP+ oxidoreductase (decarboxylating) Citrate cycle (TCA cycle) EC:1.1.1.42
   oxalatosuccinate(3-) + proton -> 2-oxoglutarate(2-) + carbon dioxide  (peroxisome)
   Genes: HGNC_5382

182. 2-Oxoadipate:lipoamde 2-oxidoreductase(decarboxylating and acceptor-succinylating) Lysine degradation EC:1.2.4.2
   2-oxoadipate(2-) + proton + lipoamide -> S(8)-glutaryldihydrolipoamide + carbon dioxide  (mitochondrion)
   Genes: HGNC_8124

183. L-Histidine:4-aminobutanoate ligase (AMP-forming) Urea cycle and metabolism of amino groups EC:6.3.2.11
   gamma-aminobutyric acid + ATP(4-) + L-histidine -> Homocarnosine + AMP(2-) + proton + diphosphate(3-)  (cytoplasm)
   Genes: HGNC_29268

184. 2-Deoxyadenosine 5-diphosphate:oxidized-thioredoxin 2-oxidoreductase Purine metabolism EC:1.17.4.1
   dGTP + water + thioredoxin disulfide <-> GTP(4-) + thioredoxin  (cytoplasm)
   Genes: HGNC_10451 and HGNC_10452 and HGNC_17296

185. GTP:alpha-D-mannose-1-phosphate guanylyltransferase Fructose and mannose metabolism EC:2.7.7.13
   GTP(4-) + proton + D-mannose 1-phosphate -> GDP-alpha-D-mannose(2-) + diphosphate(3-)  (cytoplasm)
   Genes: HGNC_22923 or HGNC_22932

186. RNA component of biomass
   0.925862 ATP(4-) + 0.673034 CTP(4-) + 0.622707 GTP(4-) + 0.921483 UTP(4-) -> RNA component of biomass  (cytoplasm)

187. 2-Deoxyadenosine 5-diphosphate:oxidized-thioredoxin 2-oxidoreductase Purine metabolism EC:1.17.4.1
   dUTP + water + thioredoxin disulfide <-> thioredoxin + UTP(4-)  (cytoplasm)
   Genes: HGNC_10451 and HGNC_10452 and HGNC_17296

188. dUTP:cytidine 5-phosphotransferase Pyrimidine metabolism EC:2.7.1.48
   cytidine + dUTP <-> CMP(2-) + dUDP(3-) + proton  (cytoplasm)

189. dUTP:uridine 5-phosphotransferase Pyrimidine metabolism EC:2.7.1.48
   dUTP + uridine <-> dUDP(3-) + proton + UMP(2-)  (cytoplasm)
   Genes: HGNC_12562 or HGNC_14859 or HGNC_15938

190. Sphinganine-1-phosphate pamlmitaldehyde-lyase Sphingolipid metabolism EC:4.1.2.27
   O-phosphonatoethanaminium(1-) + hexadecanal -> sphinganine 1-phosphate(1-)  (cytoplasm)
   Genes: HGNC_10817

191. Cysteamine:oxygen oxidoreductase Taurine and hypotaurine metabolism EC:1.13.11.19
   cysteaminium + dioxygen <-> proton + hypotaurine  (cytoplasm)
   Genes: HGNC_23506

192. aldehyde oxidase Tyrosine metabolism EC:1.2.3.1, EC 1.2.1.29
   2,5-dihydroxybenzaldehyde + water + dioxygen -> 2,5-dihydroxybenzoate + hydrogen peroxide + proton  (cytoplasm)
   Genes: HGNC_553

193. ATP:pantetheine-4-phosphate adenylyltransferase Pantothenate and CoA biosynthesis EC:2.7.7.3
   ATP(4-) + proton + pantetheine 4'-phosphate(2-) -> 3'-dephospho-CoA(2-) + diphosphate(3-)  (mitochondrion)
   Genes: HGNC_29932

194. ATP:dephospho-CoA 3-phosphotransferase Pantothenate and CoA biosynthesis EC:2.7.1.24
   ATP(4-) + 3'-dephospho-CoA(2-) -> ADP(3-) + coenzyme A(4-) + proton  (mitochondrion)
   Genes: HGNC_29932

195. Galactosylglycerol galactohydrolase Galactose metabolism EC:3.2.1.22 EC:3.2.1.23
   3-O-beta-D-galactosyl-sn-glycerol + water <-> D-galactose + glycerol  (extracellular space)
   Genes: HGNC_4296

196. (S)-Methylmalonate semialdehyde:oxygen oxidoreductase Valine, leucine and isoleucine degradation EC:1.2.3.1
   2-methyl-3-oxopropanoate + water + dioxygen -> methylmalonic acid + hydrogen peroxide + proton  (cytoplasm)
   Genes: HGNC_553

197. (S)-3-Hydroxydodecanoyl-CoA hydro-lyase Fatty acid elongation in mitochondria / Fatty acid metabolism EC:4.2.1.17
   (S)-3-hydroxylauroyl-CoA(4-) <-> trans-dodec-2-enoyl-CoA(4-) + water  (mitochondrion)
   Genes: (HGNC_4801 and HGNC_4803) or HGNC_3151

198. (S)-3-Methyl-2-oxopentanoate:[dihydrolipoyllysine-residue (2-methylpropanoyl)transferase] lipoyllysine 2-oxidoreductase (decarboxylating, acceptor-2-methylpropanoylating) EC:1.2.4.4
   3-methyl-2-oxovalerate + proton + lipoamide -> S(8)-(2-methylbutanoyl)dihydrolipoamide + carbon dioxide  (mitochondrion)
   Genes: HGNC_32393 and HGNC_986 and HGNC_987

199. (S)-3-Hydroxyhexadecanoyl-CoA hydro-lyase Fatty acid elongation in mitochondria / Fatty acid metabolism EC:4.2.1.17
   water + (E)-hexadec-2-enoyl-CoA(4-) -> (S)-3-hydroxypalmitoyl-CoA(4-)  (mitochondrion)
   Genes: HGNC_3151 and HGNC_3247 and HGNC_4801

200. (S)-3-Hydroxyhexadecanoyl-CoA hydro-lyase Fatty acid elongation in mitochondria / Fatty acid metabolism EC:4.2.1.17
   water + (E)-hexadec-2-enoyl-CoA(4-) -> (S)-3-hydroxypalmitoyl-CoA(4-)  (peroxisome)
   Genes: HGNC_3151 and HGNC_3247 and HGNC_4801

201. (S)-3-Hydroxytetradecanoyl-CoA:NAD+ oxidoreductase Fatty acid elongation in mitochondria / Fatty acid metabolism EC:1.1.1.35 EC:1.1.1.211
   (S)-3-hydroxytetradecanoyl-CoA(4-) + NAD(1-) -> 3-oxotetradecanoyl-CoA + proton + NADH(2-)  (peroxisome)
   Genes: HGNC_3247 or HGNC_5213

202. RE3250
   24(R),25(R)-varanoyl-CoA + NAD(1-) <-> 3alpha,7alpha,12alpha-trihydroxy-24-oxo-5beta-cholestan-26-oyl-CoA(4-) + proton + NADH(2-)  (peroxisome)
   Genes: HGNC_3247 or HGNC_5213

203. (S)-Hydroxydecanoyl-CoA hydro-lyase Fatty acid elongation in mitochondria / Fatty acid metabolism EC:4.2.1.17
   (S)-3-hydroxydecanoyl-CoA(4-) <-> trans-dec-2-enoyl-CoA(4-) + water  (mitochondrion)
   Genes: HGNC_3151 and HGNC_3247 and HGNC_4801

204. Formamidopyrimidine nucleoside triphosphate 7,8-8,9-dihydrolase Folate biosynthesis EC:3.5.4.16
   Formamidopyrimidine nucleoside triphosphate + water <-> 2,5-diamino-6-ribosylamino-4(3H)pyrimidinone 5'-triphosphate + formate + 5 proton  (cytoplasm)
   Genes: HGNC_4193

205. 3-Hydroxy-2-methylpropanoyl-CoA hydrolase EC:3.1.2.4
   3-hydroxy-2-methylpropanoyl-CoA(4-) + water -> 3-hydroxy-2-isobutyrate + coenzyme A(4-) + proton  (mitochondrion)
   Genes: HGNC_4908

206. Spontaneous reaction
   hydroxidodioxidosulfidosulfate(1-) + water -> hydrosulfide + 2 proton + sulfate  (cytoplasm)

207. RE1100
   cholesterol sulfate + water <-> cholesterol + proton + sulfate  (cytoplasm)
   Genes: HGNC_11425

208. lipid component of biomass
   0.21032 cholesterol + 0.120186 cardiolipin + 0.240361 1-phosphatidyl-1D-myo-inositol(1-) + 1.59237 phosphatidylcholine + 0.570866 phosphatidylethanolamine + 0.0300412 phosphatidylglycerol(1-) + 0.0600928 phosphatidyl-L-serine(1-) + 0.180268 sphingomyelin d18:1(1+) -> lipid component of biomass  (cytoplasm)

209. RE1135
   water + pregnenolone sulfate <-> proton + pregnenolone + sulfate  (cytoplasm)
   Genes: HGNC_11425

210. Citrate oxaloacetate-lyase ((pro-3S)-CH2COO- -->acetate) Citrate cycle (TCA cycle) EC:4.1.3.6
   citrate(3-) -> acetate + oxaloacetate(2-)  (mitochondrion)

211. amylo-1,6-glucosidase, 4-alpha-glucanotransferase  EC:2.4.1.25
   phosphorylase-limit dextrin (glycogenin-1,6{4[1,4-Glc], 4[1,4-Glc]}) -> Glycogenin-G7G1  (cytoplasm)
   Genes: HGNC_321

212. amylo-1,6-glucosidase, 4-alpha-glucanotransferase  EC:3.2.1.33
   Glycogenin-G7G1 + water -> D-glucopyranose + glycogen, structure 3 (glycogenin-7[1,4-Glc])  (cytoplasm)
   Genes: HGNC_321

213. Carbonic acid hydro-lyase Nitrogen metabolism EC:4.2.1.1
   proton + hydrogencarbonate <-> carbon dioxide + water  (extracellular space)
   Genes: HGNC_1368 or HGNC_1371 or HGNC_1372 or HGNC_1373 or HGNC_1375 or HGNC_1380 or HGNC_1381 or HGNC_1382 or HGNC_1383 or HGNC_14914

214. EC:1.3.3.6
   lauroyl-CoA(4-) + dioxygen -> trans-dodec-2-enoyl-CoA(4-) + hydrogen peroxide  (peroxisome)
   Genes: HGNC_119 or HGNC_121

215. (S)-3-Hydroxydodecanoyl-CoA hydro-lyase Fatty acid elongation in mitochondria / Fatty acid metabolism EC:4.2.1.17
   trans-dodec-2-enoyl-CoA(4-) + water -> (S)-3-hydroxylauroyl-CoA(4-)  (peroxisome)
   Genes: HGNC_3151 and HGNC_3247 and HGNC_4801

216. (S)-3-Hydroxydodecanoyl-CoA:NAD+ oxidoreductase Fatty acid elongation in mitochondria / Fatty acid metabolism EC:1.1.1.211 EC:1.1.1.35
   (S)-3-hydroxylauroyl-CoA(4-) + NAD(1-) -> 3-oxolauroyl-CoA + proton + NADH(2-)  (peroxisome)
   Genes: HGNC_3247 or HGNC_5213

217. EC:1.3.3.6
   decanoyl-CoA(4-) + dioxygen -> trans-dec-2-enoyl-CoA(4-) + hydrogen peroxide  (peroxisome)
   Genes: HGNC_119 or HGNC_121

218. (S)-Hydroxydecanoyl-CoA hydro-lyase Fatty acid elongation in mitochondria / Fatty acid metabolism EC:4.2.1.17
   trans-dec-2-enoyl-CoA(4-) + water -> (S)-3-hydroxydecanoyl-CoA(4-)  (peroxisome)
   Genes: HGNC_3151 and HGNC_3247 and HGNC_4801

219. (S)-Hydroxydecanoyl-CoA:NAD+ oxidoreductase Fatty acid elongation in mitochondria / Fatty acid metabolism EC:1.1.1.211 EC:1.1.1.35
   (S)-3-hydroxydecanoyl-CoA(4-) + NAD(1-) -> 3-oxodecanoyl-CoA + proton + NADH(2-)  (peroxisome)
   Genes: HGNC_3247 and HGNC_4799 and HGNC_4801

220. EC:1.3.3.6
   butyryl-CoA(4-) + coenzyme Q10 -> crotonoyl-CoA(4-) + ubiquinol-10  (mitochondrion)
   Genes: HGNC_119 or HGNC_121

221. RE2666
   N-acyl-beta-D-galactosylsphingosine + UDP-D-galactose(2-) -> Digalactosylceramide + proton + UDP(3-)  (Golgi apparatus)
   Genes: HGNC_929

222. RE3248
   3alpha,7alpha,12alpha-trihydroxy-5beta-cholest-24-en-26-oyl-CoA + water <-> 24(R),25(R)-varanoyl-CoA  (peroxisome)
   Genes: HGNC_3247

223. RE3269
   water + 1-phosphatidyl-1D-myo-inositol 3,5-bisphosphate(5-) <-> 1-phosphatidyl-1D-myo-inositol 5-phosphate(3-) + hydrogenphosphate  (cytoplasm)
   Genes: HGNC_7450 or HGNC_7451

224. RE3272
   water + 1-phosphatidyl-1D-myo-inositol 4-phosphate(3-) <-> 1-phosphatidyl-1D-myo-inositol(1-) + hydrogenphosphate  (nucleus)

225. isomerization(C10:1)m
   trans-dec-3-enoyl-CoA(4-) -> trans-dec-2-enoyl-CoA(4-)  (mitochondrion)
   Genes: HGNC_2703

226. fatty acid activation(C16br)x
   ATP(4-) + coenzyme A(4-) + phytanate -> AMP(2-) + phytanoyl-CoA(4-) + diphosphate(3-)  (peroxisome)
   Genes: HGNC_10996

227. FMNALKPle
   FMN(3-) + water -> hydrogenphosphate + riboflavin  (extracellular space)
   Genes: HGNC_122 or HGNC_437

228. glycerophosphate shuttle for trasnfer of reducing equivalents
   FAD + sn-glycerol 3-phosphate(2-) -> glycerone phosphate(2-) + FADH2(2-)  (mitochondrion)

229. carbohydrate component of biomass
   3.87592 D-glucopyranose 6-phosphate(2-) -> carbohydrate component of biomass  (cytoplasm)

230. S-Aminomethyldihydrolipoylprotein:(6S)-tetrahydrofolate aminomethyltransferase (ammonia-forming) One carbon pool by folate EC:2.1.2.10
   water + (6R)-5,10-methenyltetrahydrofolate -> (6S)-5-formyltetrahydrofolate(2-) + proton  (mitochondrion)
   Genes: HGNC_473

231. 5-Formyltetrahydrofolate cyclo-ligase (ADP-forming) One carbon pool by folate EC:6.3.3.2
   (6S)-5-formyltetrahydrofolate(2-) + ATP(4-) -> ADP(3-) + (6R)-5,10-methenyltetrahydrofolate + hydrogenphosphate  (mitochondrion)
   Genes: HGNC_7437

232. EC:2.3.1.26
   cholesterol + palmitoyl-CoA(4-) -> cholesteryl palmitate + coenzyme A(4-)  (endoplasmic reticulum)
   Genes: HGNC_11177 or HGNC_11178

233. EC:3.1.1.13
   cholesteryl palmitate + water -> cholesterol + proton + palmitate  (endoplasmic reticulum)
   Genes: HGNC_1848 or HGNC_6617

234. EC:2.3.1.26
   cholesterol + (E)-hexadec-2-enoyl-CoA(4-) -> Cholesterol-ester-palmn + coenzyme A(4-)  (endoplasmic reticulum)
   Genes: HGNC_11177 or HGNC_11178

235. EC:3.1.1.13
   Cholesterol-ester-palmn + water -> cholesterol + proton + palmitoleate  (endoplasmic reticulum)
   Genes: HGNC_1848 or HGNC_6617

236. EC:2.3.1.26
   cholesterol + stearoyl-CoA(4-) -> cholesteryl stearate + coenzyme A(4-)  (endoplasmic reticulum)
   Genes: HGNC_11177 or HGNC_11178

237. EC:3.1.1.13
   cholesteryl stearate + water -> cholesterol + proton + stearate  (endoplasmic reticulum)
   Genes: HGNC_1848 or HGNC_6617

238. EC:2.3.1.26
   cholesterol + oleoyl-CoA(4-) -> cholesteryl oleate + coenzyme A(4-)  (endoplasmic reticulum)
   Genes: HGNC_11177 or HGNC_11178

239. EC:3.1.1.13
   cholesteryl oleate + water -> cholesterol + proton + oleate  (endoplasmic reticulum)
   Genes: HGNC_1848 or HGNC_6617

240. EC:2.3.1.26
   cholesterol + linoleoyl-CoA -> cholesteryl linoleate + coenzyme A(4-)  (endoplasmic reticulum)
   Genes: HGNC_11177 or HGNC_11178

241. EC:3.1.1.13
   cholesteryl linoleate + water -> cholesterol + proton + linoleate  (endoplasmic reticulum)
   Genes: HGNC_1848 or HGNC_6617

242. EC:2.3.1.26
   cholesterol + gamma-linolenoyl-CoA(4-) -> Cholesterol-ester-ala + coenzyme A(4-)  (endoplasmic reticulum)
   Genes: HGNC_11177 or HGNC_11178

243. EC:3.1.1.13
   Cholesterol-ester-ala + water -> cholesterol + proton + alpha-linolenate  (endoplasmic reticulum)
   Genes: HGNC_1848 or HGNC_6617

244. EC:2.3.1.26
   cholesterol + gamma-linolenoyl-CoA(4-) -> Cholesterol-ester-gla + coenzyme A(4-)  (endoplasmic reticulum)
   Genes: HGNC_11177 or HGNC_11178

245. EC:3.1.1.13
   Cholesterol-ester-gla + water -> cholesterol + proton + gamma-linolenate  (endoplasmic reticulum)
   Genes: HGNC_1848 or HGNC_6617

246. EC:2.3.1.26
   arachidonoyl-CoA(4-) + cholesterol -> Cholesterol-ester-arach + coenzyme A(4-)  (endoplasmic reticulum)
   Genes: HGNC_11177 or HGNC_11178

247. EC:3.1.1.13
   Cholesterol-ester-arach + water -> arachidonate + cholesterol + proton  (endoplasmic reticulum)
   Genes: HGNC_1848 or HGNC_6617